# Cyanoamino acid metabolism - Bifidobacterium longum NCC2705
KEGG pathway blo00460
Organism: Bifidobacterium longum NCC2705 (Prokaryotes > Bacteria > Actinomycetota > Bifidobacterium)
Projected from a reference pathway through KEGG orthologs, so not all of it need apply to this organism.
Class: Metabolism > Metabolism of other amino acids

Reactions
- L-Asparagine => L-Aspartate. L-Asparagine + H2O <=> L-Aspartate + Ammonia (R00485, EC 3.5.1.1). Catalysed by L-asparaginase / beta-aspartyl-peptidase: BL1142.
- Dhurrin => (S)-4-Hydroxymandelonitrile. Dhurrin + H2O <=> (S)-4-Hydroxymandelonitrile + beta-D-Glucose (R10035, EC 3.2.1.21). Catalysed by beta-glucosidase: bglX (BL1757).
- Glycine <=> L-Serine. 5,10-Methylenetetrahydrofolate + Glycine + H2O <=> Tetrahydrofolate + L-Serine (R00945, EC 2.1.2.1). Catalysed by glycine hydroxymethyltransferase: glyA (BL1035).
- Prunasin => Mandelonitrile. Prunasin + H2O <=> Mandelonitrile + D-Glucose (R02558, EC 3.2.1.21). Catalysed by beta-glucosidase: bglX.
- Amygdalin => Prunasin. Prunasin + D-Glucose <=> Amygdalin + H2O (R02985, EC 3.2.1.21). Catalysed by beta-glucosidase: bglX.
- Lotaustralin => (2R)-2-Hydroxy-2-methylbutanenitrile. Lotaustralin + H2O <=> (2R)-2-Hydroxy-2-methylbutanenitrile + beta-D-Glucose (R10039, EC 3.2.1.21). Catalysed by beta-glucosidase: bglX.
- Linamarin => Acetone cyanohydrin. Linamarin + H2O <=> Acetone cyanohydrin + beta-D-Glucose (R10040, EC 3.2.1.21). Catalysed by beta-glucosidase: bglX.
